Pathway: Porphyrin metabolism - Staphylococcus aureus M1 (MRSA)
KEGG pathway saum00860
Organism: Staphylococcus aureus M1 (MRSA) (Prokaryotes > Bacteria > Bacilli > Staphylococcus)
Genes are placed on KEGG's reference pathway by orthology. The organism may not use every step.
Class: Metabolism > Metabolism of cofactors and vitamins

Porphyrins are a group of chemical compounds with the backbone ring structure consisting of four linked pyrrole units. Metal complexes of porphyrins, as well as those of corrinoids with the one-carbon shorter ring structure, play important biological roles. They include iron-containing heme, magnesium-containing chlorophyll, nickel-containing coenzyme F430 and cobalt-containing cobamide (such as vitamin B12 coenzyme) as shown in this map.

## Heme biosynthesis, bacteria, glutamyl-tRNA => coproporphyrin III => heme (module M00926, complete in this genome)
1) L-Glutamyl-tRNA(Glu) => (S)-4-Amino-5-oxopentanoate. L-Glutamyl-tRNA(Glu) + NADPH + H+ <=> (S)-4-Amino-5-oxopentanoate + tRNA(Glu) + NADP+ (R04109, EC 1.2.1.70). Catalysed by glutamyl-tRNA reductase: BN843_16730.
2) (S)-4-Amino-5-oxopentanoate => 5-Aminolevulinate. 5-Aminolevulinate <=> (S)-4-Amino-5-oxopentanoate (R02272, EC 5.4.3.8). Catalysed by glutamate-1-semialdehyde 2,1-aminomutase: BN843_16680, BN843_19010.
3) 5-Aminolevulinate => Porphobilinogen. 2 5-Aminolevulinate <=> Porphobilinogen + 2 H2O (R00036, EC 4.2.1.24). Catalysed by porphobilinogen synthase: BN843_16690.
4) Porphobilinogen => Hydroxymethylbilane. 4 Porphobilinogen + H2O <=> Hydroxymethylbilane + 4 Ammonia (R00084, EC 2.5.1.61). Catalysed by hydroxymethylbilane synthase: BN843_16710.
5) Hydroxymethylbilane => Uroporphyrinogen III. Hydroxymethylbilane <=> Uroporphyrinogen III + H2O (R03165, EC 4.2.1.75). Catalysed by uroporphyrinogen-III synthase: BN843_16700.
6) Uroporphyrinogen III => Coproporphyrinogen III. Uroporphyrinogen III <=> Coproporphyrinogen III + 4 CO2 (R03197, EC 4.1.1.37). Catalysed by uroporphyrinogen decarboxylase: BN843_18450.
7) Coproporphyrinogen III => Coproporphyrin III. Coproporphyrinogen III + 3 Oxygen <=> Coproporphyrin III + 3 Hydrogen peroxide (R04178, EC 1.3.3.15). Catalysed by protoporphyrinogen/coproporphyrinogen III oxidase: BN843_18430.
8) Coproporphyrin III => Fe-coproporphyrin III. Fe-coproporphyrin III + 2 H+ <=> Coproporphyrin III + Fe2+ (R11329, EC 4.99.1.9). Catalysed by protoporphyrin/coproporphyrin ferrochelatase: BN843_18440.
9) Fe-coproporphyrin III => Heme. Fe-coproporphyrin III + 2 Hydrogen peroxide <=> Heme + 2 CO2 + 4 H2O (R11522, EC 1.3.98.5). Catalysed by hydrogen peroxide-dependent heme synthase: BN843_5800.

## Heme biosynthesis, plants and bacteria, glutamate => heme (module M00121, partly present)
1) L-Glutamate => L-Glutamyl-tRNA(Glu). Reaction R05578. No gene is listed for this step.
2) L-Glutamyl-tRNA(Glu) => (S)-4-Amino-5-oxopentanoate. Reaction R04109 (BN843_16730), as in step 1 of module M00926.
3) (S)-4-Amino-5-oxopentanoate => 5-Aminolevulinate. Reaction R02272 (BN843_16680, BN843_19010), as in step 2 of module M00926.
4) 5-Aminolevulinate => Porphobilinogen. Reaction R00036 (BN843_16690), as in step 3 of module M00926.
5) Porphobilinogen => Hydroxymethylbilane. Reaction R00084 (BN843_16710), as in step 4 of module M00926.
6) Hydroxymethylbilane => Uroporphyrinogen III. Reaction R03165 (BN843_16700), as in step 5 of module M00926.
7) Uroporphyrinogen III => Coproporphyrinogen III. Reaction R03197 (BN843_18450), as in step 6 of module M00926.
8) Coproporphyrinogen III => Protoporphyrinogen IX. Reaction R03220 or R06895. No gene is listed for this step.
9) Protoporphyrinogen IX => Protoporphyrin. Protoporphyrinogen IX + 3 Oxygen <=> Protoporphyrin + 3 Hydrogen peroxide (R03222, EC 1.3.3.4). Catalysed by protoporphyrinogen/coproporphyrinogen III oxidase: BN843_18430.
10) Protoporphyrin => Heme. Protoporphyrin + Fe2+ <=> Heme + 2 H+ (R00310, EC 4.98.1.1). Catalysed by protoporphyrin/coproporphyrin ferrochelatase: BN843_18440.

## Siroheme biosynthesis, glutamyl-tRNA => siroheme (module M00846, partly present)
1) L-Glutamyl-tRNA(Glu) => (S)-4-Amino-5-oxopentanoate. Reaction R04109 (BN843_16730), as in step 1 of module M00926.
2) (S)-4-Amino-5-oxopentanoate => 5-Aminolevulinate. Reaction R02272 (BN843_16680, BN843_19010), as in step 2 of module M00926.
3) 5-Aminolevulinate => Porphobilinogen. Reaction R00036 (BN843_16690), as in step 3 of module M00926.
4) Porphobilinogen => Hydroxymethylbilane. Reaction R00084 (BN843_16710), as in step 4 of module M00926.
5) Hydroxymethylbilane => Uroporphyrinogen III. Reaction R03165 (BN843_16700), as in step 5 of module M00926.
6) Uroporphyrinogen III => Precorrin 2. 2 S-Adenosyl-L-methionine + Uroporphyrinogen III <=> 2 S-Adenosyl-L-homocysteine + Precorrin 2 (R03194, EC 2.1.1.107). Catalysed by uroporphyrin-III C-methyltransferase: BN843_24390.
7) Precorrin 2 => Sirohydrochlorin. Precorrin 2 + NAD+ <=> Sirohydrochlorin + NADH + H+ (R03947, EC 1.3.1.76). Catalysed by precorrin-2 dehydrogenase: BN843_26550.
8) Sirohydrochlorin => Siroheme. Reaction R02864. No gene is listed for this step.

## Further reactions
  Uroporphyrinogen I => Coproporphyrinogen I. Uroporphyrinogen I <=> Coproporphyrinogen I + 4 CO2 (R04972, EC 4.1.1.37). Catalysed by uroporphyrinogen decarboxylase: BN843_18450.
  Heme => Heme O. Heme + H2O + trans,trans-Farnesyl diphosphate <=> Heme O + Diphosphate (R07411, EC 2.5.1.141). Catalysed by heme o synthase: BN843_10210.
  Heme => 5-Oxo-delta-bilirubin + Fe2+. Heme + 5 Reduced acceptor + 4 Oxygen <=> 5-Oxo-delta-bilirubin + Fe2+ + Formaldehyde + 5 Acceptor + 4 H2O (R10468, EC 1.14.99.48). Catalysed by heme oxygenase (staphylobilin-producing): BN843_10400, BN843_1710.

## Other genes on the map
  BN843_10200: Heme

## Modules complete in this genome
  Heme biosynthesis, bacteria, glutamyl-tRNA => coproporphyrin III => heme (M00926)
